A KEGG organism pathway
Organism: Staphylococcus aureus subsp. aureus MSSA476 (MSSA) (Prokaryotes > Bacteria > Bacilli > Staphylococcus)
Projected from a reference pathway through KEGG orthologs, so not all of it need apply to this organism.

[Genes]
  SAS2305: extracellular solute-binding lipoprotein [K02424]
  SAS1499: RNA polymerase sigma factor [K03086]

This pathway is Flagellar assembly - Staphylococcus aureus subsp. aureus MSSA476 (MSSA).
KEGG pathway sas02040
Class: Cellular Processes > Cell motility
